output_orthofinder_from_ec042 (PaulineGHG/aucomana): pyrimidine deoxyribonucleosides salvage
Organism: an organism or community that the file does not name
4 reactions and 3 genes.

1. cytidine deaminase (CYTIDEAM-RXN)
   H+ + 2'-deoxycytidine + H2O => 2'-deoxyuridine + ammonium  (cytosol)
   Genes: UTI89_C2416

2. thymidine kinase (DURIDKI-RXN)
   2'-deoxyuridine + ATP => H+ + dUMP + ADP  (cytosol)
   Genes: UTI89_C1436

3. thymidylate synthase (THYMIDYLATESYN-RXN)
   a 5,10-methylenetetrahydrofolate + dUMP => dTMP + a 7,8-dihydrofolate  (cytosol)
   Genes: UTI89_C3229

4. thymidine kinase (THYKI-RXN)
   thymidine + ATP => H+ + dTMP + ADP  (cytosol)
   Genes: UTI89_C1436